Dicarboxylic acid biosynthesis (C10DCA) in Yarrowia lipolytica
Subsystem of Genome-scale model of Yarrowia lipolytica W29 (yhong075-sketch/iyali26_gem), a genome-scale metabolic model of Yarrowia lipolytica. It holds 3 reactions and 7 genes.

- H2O + Nicotinamide adenine dinucleotide + Omega hydroxy dodecanoate (n-C12:0) → Ps hs 18 1 18 1 + Nicotinamide adenine dinucleotide - reduced + Methyl decanoate in the cytoplasm. Aldehyde dehydrogenase (hydroxy-decanoate), encoded by COBRAProtein948 [YALI1B02194g] and COBRAProtein949 [YALI1E18480g] and COBRAProtein947 [YALI1A18062g] and COBRAProtein950 [YALI1F31215g].
- Ps hs 18 1 18 1 + Nicotinamide adenine dinucleotide phosphate - reduced + Oxypurinol + Methyl decanoate → H2O + Nicotinamide adenine dinucleotide phosphate + Omega hydroxy dodecanoate (n-C12:0) in the cytoplasm. decanoate hydroxylase, encoded by COBRAProtein940 [YALI1E30815g] and COBRAProtein263 [YALI1D05474g].
- Oxypurinol + Omega hydroxy dodecanoate (n-C12:0) → Hydrogen peroxide + Omega hydroxy dodecanoate (n-C12:0) in the cytoplasm. Fatty alcohol oxidase (decanoate), encoded by COBRAProtein946 [YALI1B18572g].